Butanoate metabolism in Pseudomonas stutzeri (strain ATCC 17588 / DSM 5190 / CCUG 11256 / JCM 5965 / LMG 11199 / NCIMB 11358 / Stanier 221)
Subsystem of Path2Models BMID000000140218, a genome-scale metabolic model of Pseudomonas stutzeri (strain ATCC 17588 / DSM 5190 / CCUG 11256 / JCM 5965 / LMG 11199 / NCIMB 11358 / Stanier 221). It holds 15 reactions and 29 genes.
The model assigns no subsystems; reactions are grouped by the KEGG pathway of their KEGG reaction, so a group may be only a fragment of its pathway. Arrows are two-way because the pipeline did not curate directions.

1. Butanoyl-CoA:oxygen 2-oxidoreductase (MNXR54960_i), EC 1.3.3.6, 1.3.8.1, 1.3.8.7, 1.3.99.-, 1.3.99.2, 1.3.99.3
   H(+) + crotonoyl-CoA(4-) + FADH2 <-> H(+) + butanoyl-CoA + FAD  (intracellular)
   Genes: PSTAB_1551 or PSTAB_3829

2. Butanoyl-CoA:(acceptor) 2,3-oxidoreductase (MNXR410_i), EC 1.3.1.44, 1.3.8.1, 1.3.99.2
   H(+) + NADH(2-) + crotonoyl-CoA(4-) <-> butanoyl-CoA + NAD(+)  (intracellular)
   Genes: PSTAB_3829 or PSTAB_1551

3. (S)-3-Hydroxybutanoyl-CoA:NAD+ oxidoreductase (MNXR2899_i), EC 1.1.1.157, 1.1.1.211, 1.1.1.35
   H(+) + NADH(2-) + acetoacetyl-CoA(4-) <-> (S)-3-hydroxybutanoyl-CoA(4-) + NAD(+)  (intracellular)
   Genes: PSTAB_0151 or PSTAB_1620 or PSTAB_0512

4. (S)-3-Hydroxybutanoyl-CoA hydro-lyase (MNXR1863_i), EC 4.2.1.-, 4.2.1.116, 4.2.1.17, 4.2.1.55
   H2O + crotonoyl-CoA(4-) <-> (S)-3-hydroxybutanoyl-CoA(4-)  (intracellular)
   Genes: PSTAB_1558 or PSTAB_1620 or PSTAB_1820 or PSTAB_2134

5. (S)-3-Hydroxybutanoyl-CoA 3-epimerase (MNXR6494_i), EC 5.1.2.3
   (R)-3-hydroxybutanoyl-CoA(4-) <-> (S)-3-hydroxybutanoyl-CoA(4-)  (intracellular)
   Genes: PSTAB_1620

6. (S)-3-Hydroxybutanoyl-CoA:NADP+ oxidoreductase (MNXR5688_i), EC 1.1.1.157, 1.1.1.35
   H(+) + acetoacetyl-CoA(4-) + NADPH <-> (S)-3-hydroxybutanoyl-CoA(4-) + NADP(+)  (intracellular)
   Genes: PSTAB_0512 or PSTAB_0151 or PSTAB_1620

7. (R)-3-Hydroxybutanoate:NAD+ oxidoreductase (MNXR943_i), EC 1.1.1.30
   (R)-3-hydroxybutanoate + NAD(+) <-> H(+) + NADH(2-) + acetoacetate  (intracellular)
   Genes: PSTAB_0752

8. (S)-3-hydroxy-3-methylglutaryl-CoA acetoacetate-lyase (acetyl-CoA-forming) (MNXR2984_i), EC 4.1.3.4
   acetoacetate + acetyl-CoA(4-) <-> (3S)-3-hydroxy-3-methylglutaryl-CoA(5-)  (intracellular)
   Genes: PSTAB_1611 or PSTAB_3256

9. succinyl-CoA:acetoacetate CoA-transferase (MNXR3946_i), EC 2.8.3.5
   acetoacetate + succinyl-CoA(5-) <-> acetoacetyl-CoA(4-) + succinate(2-)  (intracellular)
   Genes: PSTAB_3257 or PSTAB_3258

10. Acetyl-CoA:acetyl-CoA C-acetyltransferase (MNXR341_i), EC 2.3.1.16, 2.3.1.9
   CoA + acetoacetyl-CoA(4-) <-> 2 acetyl-CoA(4-)  (intracellular)
   Genes: PSTAB_1811 or PSTAB_2403 or PSTAB_3259

11. (E)-Glutaconate CoA-transferase (MNXR59581_i), EC 2.8.3.12
   H(+) + 2-hydroxyglutarate(2-) + acetyl-CoA(4-) <-> acetate + 2-Hydroxyglutaryl-CoA  (intracellular)
   Genes: PSTAB_1162 or PSTAB_1163

12. Acetyl-CoA:formate C-acetyltransferase (MNXR4175_i), EC 1.97.1.4, 2.3.1.54
   CoA + pyruvate <-> acetyl-CoA(4-) + formate  (intracellular)
   Genes: PSTAB_1774 or PSTAB_2899 or PSTAB_2901 or PSTAB_3803 or PSTAB_3804

13. pyruvate:ferredoxin 2-oxidoreductase (CoA-acetylating) (MNXR56605_i), EC 1.2.7.-, 1.2.7.1
   H(+) + CO(2) + reduced ferredoxin + acetyl-CoA(4-) <-> CoA + oxidized ferredoxin + pyruvate  (intracellular)
   Genes: PSTAB_1774 or PSTAB_2899 or PSTAB_2901 or PSTAB_3803 or PSTAB_3804

14. pyruvate:pyruvate acetaldehydetransferase (decarboxylating) (MNXR392_i), EC 2.2.1.6, 4.1.3.18
   H(+) + 2 pyruvate <-> CO(2) + 2-acetyllactate  (intracellular)
   Genes: PSTAB_3303 or PSTAB_3304

15. Succinate:ubiquinone oxidoreductase (MNXR35686_i), EC 1.3.5.1
   succinate(2-) + Ubiquinone <-> Ubiquinol + fumarate(2-)  (intracellular)
   Genes: PSTAB_1768 or PSTAB_1769 or PSTAB_1770 or PSTAB_1771

Genes: PSTAB_1551, PSTAB_3829, PSTAB_0151, PSTAB_1620, PSTAB_0512, PSTAB_1558, PSTAB_1820, PSTAB_2134, PSTAB_1811, PSTAB_2403, PSTAB_3259, PSTAB_1611, PSTAB_3256, PSTAB_0752, PSTAB_3257, PSTAB_3258, PSTAB_3303, PSTAB_3304, PSTAB_1162, PSTAB_1163, PSTAB_1774, PSTAB_2899, PSTAB_2901, PSTAB_3803, PSTAB_3804, PSTAB_1768, PSTAB_1769, PSTAB_1770, PSTAB_1771